SRR9206363.asm1 (Gibbons-Lab/2021_microbiome_course_data): Energy Production and Conversion
Organism: an organism or community that the file does not name
8 reactions and 7 genes.
The model file names no subsystems; reactions are grouped by the subsystem or pathway that their identifiers have in BiGG, VMH, KEGG or MetaCyc, so a group may be only a fragment of its pathway.

reaction | equation | compartment | EC | gene rule | PMID
ACLS_a: Acetolactate synthase | H+ + Pyruvate + Thiamine diphosphate → CO2 + Hydroxy ethyl Thiamin diphosphate | cytosol | 2.2.1.6 | k141_17_32 | -
FADH2D: FADH2 dehydrogenase (menaquinone 7 as acceptor) | FADH2 + Menaquinone 7 → FAD + Menaquinol 7 | cytosol | - | k141_27_52 | -
ICITRED: Isocitrate:NADP+ oxidoreductase (decarboxylating) | Isocitrate + NADP+ ⇌ H+ + NADPH + Oxalosuccinate | cytosol | - | k141_42_136 | -
OSUCCL: Oxalosuccinate carboxy-lyase (2-oxoglutarate-forming) | H+ + Oxalosuccinate → 2-Oxoglutarate + CO2 | cytosol | - | k141_42_136 | -
PFK_4: Phosphofructokinase (s7p) | ATP + Sedoheptulose 7-phosphate → ADP + Sedoheptulose 1,7-bisphosphate + H+ | cytosol | - | k141_42_128 | -
POX3: Pyruvate:menaquinone oxidoreductase | H2O + Menaquinone 7 + Pyruvate → Acetate + CO2 + Menaquinol 7 | cytosol | - | k141_96_13 | -
ACS_1: Acetyl-CoA synthetase | Acetate + ATP + CoA → Acetyl-CoA + AMP + Diphosphate | cytosol | - | k141_31_88 | -
SUCD2: Succinate dehydrogenase dehydrogenase (menaquinone 8 as acceptor) | FAD + 2 H+ + Menaquinone 7 + Succinate → FADH2 + Fumarate + Menaquinol 7 | cytosol | - | k141_23_90 | -

Genes: k141_17_32, k141_31_88, k141_27_52, k141_42_136, k141_42_128, k141_96_13, k141_23_90